Cardiolipin Biosynthesis CL(14:0/20:3(11Z,14Z,17Z)/16:1(9Z)/16:0) (SMP0276283)

Organism: Mus musculus
Category: Metabolite Pathway / Metabolic

Description:
Cardiolipin (CL) is an important component of the inner mitochondrial membrane where it constitutes about 20% of the total lipid composition. It is essential for the optimal function of numerous enzymes that are involved in mitochondrial energy metabolism (Wikipedia). Cardiolipin biosynthesis occurs mainly in the mitochondria, but there also exists an alternative synthesis route for CDP-diacylglycerol that takes place in the endoplasmic reticulum. This second route may supplement this pathway. All membrane-localized enzymes are coloured dark green in the image. First, dihydroxyacetone phosphate (or glycerone phosphate) from glycolysis is used by the cytosolic enzyme glycerol-3-phosphate dehydrogenase [NAD(+)] to synthesize sn-glycerol 3-phosphate. Second, the mitochondrial outer membrane enzyme glycerol-3-phosphate acyltransferase esterifies an acyl-group to the sn-1 position of sn-glycerol 3-phosphate to form 1-acyl-sn-glycerol 3-phosphate (lysophosphatidic acid or LPA). Third, the enzyme 1-acyl-sn-glycerol-3-phosphate acyltransferase converts LPA into phosphatidic acid (PA or 1,2-diacyl-sn-glycerol 3-phosphate) by esterifying an acyl-group to the sn-2 position of the glycerol backbone. PA is then transferred to the inner mitochondrial membrane to continue cardiolipin synthesis. Fourth, magnesium-dependent phosphatidate cytidylyltransferase catalyzes the conversion of PA into CDP-diacylglycerol. Fifth, CDP-diacylglycerol--glycerol-3-phosphate 3-phosphatidyltransferase synthesizes phosphatidylglycerophosphate (PGP). Sixth, phosphatidylglycerophosphatase and protein-tyrosine phosphatase dephosphorylates PGP to form phosphatidylglycerol (PG). Last, cardiolipin synthase catalyzes the synthesis of cardiolipin by transferring a phosphatidyl group from a second CDP-diacylglycerol to PG. It requires a divalent metal cation cofactor.

Reactions among these elements:
1. Dihydroxyacetone phosphate + NADH => Glycerol 3-phosphate + NAD; enzyme: Glycerol-3-phosphate dehydrogenase [NAD(+)], cytoplasmic (Gpd1)
2. Tetradecanoyl-CoA  + Glycerol 3-phosphate => Coenzyme A + LysoPA(14:0/0:0); enzyme: Glycerol-3-phosphate acyltransferase (Gpam), glycerol-3-phosphate acyltransferase

Proteins:
Glycerol-3-phosphate dehydrogenase [NAD(+)], cytoplasmic (Gpd1, P13707); Glycerol-3-phosphate dehydrogenase [NAD(+)], cytoplasmic (Gpd1, Q5DTS5); 1-Acyl-sn-glycerol-3-phosphate acyltransferase epsilon (Agpat5, Q9D1E8); 1-acyl-sn-glycerol-3-phosphate acyltransferase epsilon (Agpat5, Q8CGN6); Phosphatidate cytidylyltransferase 2 (Cds2, Q99L43); Phosphatidate cytidylyltransferase 2 (Cds2, Q6NSU1); CDP-diacylglycerol--glycerol-3-phosphate 3-phosphatidyltransferase, mitochondrial (Pgs1, Q8BHF7); CDP-diacylglycerol--glycerol-3-phosphate 3-phosphatidyltransferase, mitochondrial (Pgs1, Q8R4R7); Phosphatidylglycerophosphatase and protein-tyrosine phosphatase 1 (Ptpmt1, Q66GT5); Phosphatidylglycerophosphatase and protein-tyrosine phosphatase 1 (Ptpmt1, Q9D622); Glycerol-3-phosphate acyltransferase; Cardiolipin synthase

Genes in the diagram:
Gpam, Crls1

Metabolites:
CDP-DG(16:1(9Z)/16:0); Coenzyme A; Cytidine monophosphate; Cytidine triphosphate; Dihydroxyacetone phosphate; Eicosatrienoyl-CoA; Glycerol 3-phosphate; Hydrogen Ion; LysoPA(14:0/0:0); NAD; NADH; PG(16:0/16:0); Phosphate; Pyrophosphate; Tetradecanoyl-CoA ; Water

References:
PMID 3027100, PMID 3755721, PMID 3015943, PMID 1721057, PMID 16682971, PMID 16141072